Reactions with no subsystem in Mycoplasma genitalium M2288
Subsystem of Path2Models BMID000000142076, a genome-scale metabolic model of Mycoplasma genitalium M2288. It holds 4 reactions and 4 genes.

1. pyruvate:NAD+ 2-oxidoreductase (CoA-acetylating) (MNXR4132_i), EC 1.2.1.-, 1.2.1.51, 1.2.4.1, 1.8.1.4, 2.3.1.12
   CoA + pyruvate + NAD(+) ⇌ NADH(2-) + CO(2) + acetyl-CoA(4-)  (intracellular)
   Genes: CM5_01595 or CM5_01600 or CM5_01605 or CM5_01610

2. 2-Oxoglutarate dehydrogenase complex (MNXR595_i), EC 1.2.1.52, 1.2.4.2, 1.8.1.4, 2.3.1.61
   CoA + 2-oxoglutarate + NAD(+) ⇌ NADH(2-) + CO(2) + succinyl-CoA(5-)  (intracellular)
   Genes: CM5_01595

3. 2-oxoglutarate:[dihydrolipoyllysine-residue succinyltransferase]-lipoyllysine 2-oxidoreductase (decarboxylating, acceptor-succinylating) (MNXR48458_i), EC 1.2.4.2
   2 H(+) + 2-oxoglutarate + Enzyme N6-(lipoyl)lysine ⇌ CO(2) + [Dihydrolipoyllysine-residue succinyltransferase] S-succinyldihydrolipoyllysine  (intracellular)
   Genes: CM5_01595

4. BIOMASS_REACTION
   glycine + L-tyrosine zwitterion + L-aspartate(1-) + L-lysinium(1+) + L-threonine zwitterion + L-isoleucine zwitterion + L-leucine zwitterion + L-valine zwitterion + L-argininium(1+) + L-asparagine zwitterion + glutamate(1-) + L-glutamine zwitterion + L-proline + L-histidine zwitterion + L-alanine zwitterion + L-serine + L-cysteine zwitterion + L-methionine zwitterion + L-phenylalanine + L-tryptophan zwitterion + AMP + GMP(3-) + CMP + UMP(2-) + dAMP + dGMP(2-) + dCMP(2-) + dTMP + glycogen + ATP → ADP + phosphate + biomass  (biomass)